One subsystem of Path2Models BMID000000142625, a genome-scale metabolic model of Staphylococcus aureus (strain TW20 / 0582): 2 reactions and 2 genes.
The model assigns no subsystems; reactions are grouped by the KEGG pathway of their KEGG reaction, so a group may be only a fragment of its pathway. Arrows are two-way because the pipeline did not curate directions.

reaction | equation | compartment | EC | gene rule | PMID
L-tyrosine:2-oxoglutarate aminotransferase | 2-oxoglutarate + L-tyrosine zwitterion ⇌ 3-(4-hydroxyphenyl)pyruvate + L-glutamate | intracellular | 2.6.1.1, 2.6.1.5, 2.6.1.57, 2.6.1.9 | SATW20_07990 or SATW20_28140 | -
L-Tyrosine:oxygen oxidoreductase (deaminating) | H(+) + H2O + dioxygen + L-tyrosine zwitterion ⇌ H(+) + NH4(+) + 3-(4-hydroxyphenyl)pyruvate + hydrogen peroxide | intracellular | 1.4.3.2 | SATW20_07990 or SATW20_28140 | -

Subsystem: Isoquinoline alkaloid biosynthesis